LOS core oligosaccharide biosynthesis in Methylobacillus flagellatus KT
Subsystem of Methylobacillus flagellatus KT SEED model (ModelSEED/ProjectNotebooks), a genome-scale metabolic model of Methylobacillus flagellatus KT. It holds 5 reactions and 5 genes.

reaction | equation | compartment | EC | gene rule | PMID
rxn00358: UDP-D-galactopyranose furanomutase | UDP-galactose ⇌ UDP-D-galacto-1,4-furanose | cytosol | 5.4.99.9 | peg.1216 | -
rxn03917: sedoheptulose 7-phosphate isomerase | Sedoheptulose7-phosphate ⇌ D-Glycero-D-manno-heptose7-phosphate | cytosol | 5.-.-.- | peg.2305 or peg.772 | -
rxn03918: D-glycero-D-manno-heptose 7-phosphate kinase | ATP + D-Glycero-D-manno-heptose7-phosphate ⇌ ADP + D-Glycero-D-manno-heptose1-7-bisphosphate | cytosol | 2.7.-.- | peg.771 | -
rxn03916: D-glycero-D-manno-hepose 1-phosphate adenyltransferase | ATP + D-Glycero-D-manno-heptose1-phosphate ⇌ PPi + ADP-D-glycero-D-manno-heptose | cytosol | 2.7.-.- | peg.771 | -
rxn03511: ADP-D-glycero-D-manno-heptose 6-epimerase | ADP-D-glycero-D-manno-heptose ⇌ ADP-L-glycero-D-manno-heptose | cytosol | 5.1.3.20 | peg.773 | -

Genes: peg.1216, peg.771, peg.773, peg.2305, peg.772